A KEGG organism pathway
Organism: Lactococcus lactis subsp. lactis IO-1 (Prokaryotes > Bacteria > Bacilli > Lactococcus)
The steps and any description are KEGG's general ones. This genome's genes are matched to them by orthology.

## Reactions
D-Fructose 6-phosphate <=> D-Mannose 6-phosphate. D-Mannose 6-phosphate <=> D-Fructose 6-phosphate (R00772, EC 5.3.1.8). Catalysed by mannose-6-phosphate isomerase: pmi (lilo_0700).
D-Fructose => D-Fructose 6-phosphate. ATP + D-Fructose <=> ADP + D-Fructose 6-phosphate (R00760, EC 2.7.1.4). Catalysed by fructokinase: scrK (lilo_0574), scrK (lilo_1405).
D-Fructose 6-phosphate => D-Fructose 1,6-bisphosphate. ATP + D-Fructose 6-phosphate <=> ADP + D-Fructose 1,6-bisphosphate (R00756, EC 2.7.1.11). Catalysed by 6-phosphofructokinase 1: pfk (lilo_1307).
D-Fructose 1,6-bisphosphate => D-Fructose 6-phosphate. D-Fructose 1,6-bisphosphate + H2O <=> D-Fructose 6-phosphate + Orthophosphate (R00762, EC 3.1.3.11). Catalysed by fructose-1,6-bisphosphatase III: fbp (lilo_0213).
D-Fructose 1,6-bisphosphate <=> D-Glyceraldehyde 3-phosphate. D-Fructose 1,6-bisphosphate <=> Glycerone phosphate + D-Glyceraldehyde 3-phosphate (R01068, EC 4.1.2.13). Catalysed by fructose-bisphosphate aldolase, class II: lilo_1276, fbaA (lilo_1913).
D-Glyceraldehyde 3-phosphate <=> Glycerone phosphate (R01015, EC 5.3.1.1). Catalysed by triosephosphate isomerase (TIM): tpiA (lilo_1035).
D-Fructose 1-phosphate <=> Glycerone phosphate + D-Glyceraldehyde (R02568, EC 4.1.2.13). Catalysed by fructose-bisphosphate aldolase, class II: lilo_1276, fbaA.
D-Fructose 1-phosphate => D-Fructose 1,6-bisphosphate. ATP + D-Fructose 1-phosphate <=> ADP + D-Fructose 1,6-bisphosphate (R13203, EC 2.7.1.56). Catalysed by 1-phosphofructokinase: lacC (lilo_0907).
D-Fructose => D-Fructose 1-phosphate. Protein N(pi)-phospho-L-histidine + D-Fructose <=> Protein histidine + D-Fructose 1-phosphate (R03232, EC 2.7.1.202). Catalysed by fructose PTS system EIIB component: lilo_1275; fructose PTS system EIIBC or EIIC component: lilo_1274, fruA (lilo_0908).
D-Mannose => D-Mannose 6-phosphate. Protein N(pi)-phospho-L-histidine + D-Mannose <=> Protein histidine + D-Mannose 6-phosphate (R02630, EC 2.7.1.191). Catalysed by mannose PTS system EIIAB component: ptnAB (lilo_1682); mannose PTS system EIIC component: ptnC (lilo_1683); mannose PTS system EIID component: ptnD (lilo_1684).
alpha-D-Glucose <=> D-Fructose (R00878, EC 5.3.1.5). Catalysed by xylose isomerase: xylA (lilo_1429).
D-Mannitol 1-phosphate <=> D-Fructose 6-phosphate. D-Mannitol 1-phosphate + NAD+ <=> D-Fructose 6-phosphate + NADH + H+ (R00758, EC 1.1.1.17). Catalysed by mannitol-1-phosphate 5-dehydrogenase: mtlD (lilo_0024).
Mannitol => D-Mannitol 1-phosphate. Protein N(pi)-phospho-L-histidine + Mannitol <=> Protein histidine + D-Mannitol 1-phosphate (R02704, EC 2.7.1.197). Catalysed by mannitol PTS system EIIA component: mtlF (lilo_0023); mannitol PTS system EIICBA or EIICB component: mtlA (lilo_0021).

Name of this pathway: Fructose and mannose metabolism - Lactococcus lactis subsp. lactis IO-1
KEGG pathway lls00051
Class: Metabolism > Carbohydrate metabolism
